Phenylobacterium-zucineum (paromita98/RECONSTRUCTION-OF-GENOME-SCALE-METABOLIC-MODEL): seleno-amino acid detoxification and volatilization III
Organism: Phenylobacterium zucineum
4 reactions and 5 genes.

1. L-methionine methanethiol-lyase (deaminating;2-oxobutanoate-forming) (rxn00456_c0), EC 4.4.1.11
   H2O + L-Methionine => NH3 + MTTL + 2-Oxobutyrate  (cytosol)
   Genes: NC_011144_1_2050757_2049495 or NC_011144_1_3358327_3359427 or NC_011144_1_67468_68616
   KEGG R00654; MetaNetX MNXR101474

2. Selenomethionine methanethiol-lyase (deaminating) (rxn03263_c0), EC 4.4.1.1, 4.2.1.15
   H2O + Selenomethionine <=> NH3 + 2-Oxobutyrate + Methaneselenol  (cytosol)
   Genes: NC_011144_1_2050757_2049495 or NC_011144_1_3358402_3359433 or NC_011144_1_67492_68616
   KEGG R04770; MetaNetX MNXR109104

3. L-methionine methanethiol-lyase (rxn14359_c0), EC 4.4.1.11
   L-Methionine <=> MTTL + 2-Aminobut-2-enoate  (cytosol)
   Genes: NC_011144_1_2050757_2049495 or NC_011144_1_3358327_3359427 or NC_011144_1_67468_68616
   KEGG R08635; MetaNetX MNXR112155

4. 2-Aminobut-2-enoate aminohydrolase (spontaneous) (rxn14167_c0), EC 4.4.1.1, 4.2.1.15
   H2O + 2-Aminobut-2-enoate => NH3 + 2-Oxobutyrate  (cytosol)
   Genes: NC_011144_1_2050757_2049495 or NC_011144_1_3358402_3359433 or NC_011144_1_67492_68616
   KEGG R08637; MetaNetX MNXR112157

Genes: NC_011144_1_2050757_2049495, NC_011144_1_3358327_3359427, NC_011144_1_67468_68616, NC_011144_1_3358402_3359433, NC_011144_1_67492_68616